Methionine and cysteine metabolism in Haemophilus haemolyticus M21639
Subsystem of AGORA2 Haemophilus haemolyticus M21639, a genome-scale metabolic model of Haemophilus haemolyticus M21639, version 2.01. It holds 24 reactions and 27 genes.
Reactions are grouped by the subsystem they have in other AGORA2 strains.

- 5 Methyltetrahydropteroyltri L glutamate + S-Adenosyl-L-homocysteine + proton <-> S-Adenosyl-L-methionine + Tetrahydropteroyltri L glutamate in the cytoplasm. Methyltransferase (EC 2.1.1.-), encoded by GGE_RS08305 or GGE_RS11155 or WP_005643494.1.
- 3 S-Adenosyl-L-methionine <-> 3 5-Methylthioadenosine + 4 proton + Nicotianamine in the cytoplasm. S-adenosyl-L-methionine:S-adenosyl-L-methionine 3-amino-3-carboxypropyltransferase, encoded by GGE_RS09510.
- S-Adenosyl-L-homocysteine + Water <-> Adenine + S-Ribosyl-L-homocysteine in the cytoplasm. S-adenosylhomocysteine nucleosidase reversible (EC 3.2.2.9), encoded by GGE_RS07770 and GGE_RS07770.
- S-Ribosyl-L-homocysteine -> 4,5-dihydroxy-2,3-pentanedione + L-homocysteine in the cytoplasm. S-ribosylhomocysteine cleavage enzyme (EC 4.4.1.21), encoded by WP_005640878.1 or GGE_RS03920.
- L-homocysteine + L-serine -> L-cystathionine + Water in the cytoplasm. Cystathionine Beta-Synthase (EC 4.2.1.22), encoded by 1028806.3.1957_5.peg.
- L-cystathionine + Water -> L-homocysteine + Ammonium + Pyruvate in the cytoplasm. cystathionine b-lyase (EC 4.4.1.8), encoded by 1028806.3.772_18.peg.
- 5-Methyltetrahydrofolate + L-homocysteine -> proton + L-methionine + 5,6,7,8-Tetrahydrofolate in the cytoplasm. Methionine Synthase (EC 2.1.1.13), encoded by 1028806.3.2105.peg.
- ATP + Water + L-methionine -> S-Adenosyl-L-methionine + hydrogenphosphate + Diphosphate in the cytoplasm. Methionine Adenosyltransferase (EC 2.5.1.6), encoded by GGE_RS11515.
- L-Methionine Sulfoxide + Reduced thioredoxin <-> Water + L-methionine + Oxidized thioredoxin in the cytoplasm. L-methionine-S-oxide reductase, reversible (EC 1.8.4.13, 1.8.4.14), encoded by GGE_RS06590.
- O-Acetyl-L-serine + Reduced thioredoxin + thiosulfate(2-) <-> Acetate + L-cysteine + proton + Sulfite + Oxidized thioredoxin in the cytoplasm. cysteine synthase (Thiosulfate) (EC 2.5.1.47), encoded by GGE_RS09510.
- L-cysteine + Water -> Hydrogen sulfide + Ammonium + Pyruvate in the cytoplasm. Cysteine Desulfhydrase (EC 4.4.1.1), encoded by WP_005640784.1 or GGE_RS03750.
- O-Acetyl-L-serine + Hydrogen sulfide -> Acetate + L-cysteine + proton in the cytoplasm. cysteine synthase (EC 2.5.1.47), encoded by 1028806.3.1957_5.peg.
- O-Acetyl-L-homoserine + L-cysteine -> Acetate + L-cystathionine + proton in the cytoplasm. O-Acetyl-L-homoserine succinate-lyase (adding cysteine) (EC 2.5.1.48), encoded by 1028806.3.2303.peg.
- L-cysteine + O-Succinyl-L-homoserine <-> L-cystathionine + proton + Succinate in the cytoplasm. O-succinylhomoserine lyase reversible (EC 4.2.99.9), encoded by WP_005643501.1 or GGE_RS11175.
- Water + O-Succinyl-L-homoserine <-> 2-Oxobutanoate + proton + Ammonium + Succinate in the cytoplasm. O-succinylhomoserine lyase (elimination), reversible (EC 4.2.99.9), encoded by GGE_RS11175 or WP_005643501.1.
- 3-Sulfolactate <-> proton + Pyruvate + Sulfite in the cytoplasm. 3-sulfolactate bisulfite-lyase, encoded by WP_005641634.1 or GGE_RS05915.
- 3-mercaptopyruvate + Sulfite -> Pyruvate + thiosulfate(2-) in the cytoplasm. 3-Mercaptopyruvate:Cyanide Sulfurtransferase (EC 2.8.1.2), encoded by GGE_RS05125.
- 5 Methyltetrahydropteroyltri L glutamate + L-homocysteine -> L-methionine + Tetrahydropteroyltri L glutamate in the cytoplasm. 5 methyltetrahydropteroyltriglutamate homocysteine S methyltransferase (EC 2.1.1.14), encoded by 1028806.3.1712_18.peg or 1028806.3.2299_18.peg.
- Acetyl-CoA + L-homoserine <-> O-Acetyl-L-homoserine + Coenzyme A in the cytoplasm. homoserine O-trans-acetylase (EC 2.3.1.31), encoded by 1028806.3.556.peg.
- 3-Mercaptolactate + Nicotinamide adenine dinucleotide <-> proton + 3-mercaptopyruvate + Nicotinamide adenine dinucleotide - reduced in the cytoplasm. 3-Mercaptolactate:NAD+ Oxidoreductase (EC 1.1.1.27), encoded by GGE_RS11685.
- hydrogen cyanide + 3-mercaptopyruvate -> proton + Pyruvate + thiocyanate in the cytoplasm. 3-Mercaptopyruvate Sulfurtransferase (EC 2.8.1.2), encoded by GGE_RS05125.
- Phosphoadenosine phosphosulfate + Reduced thioredoxin -> 2 proton + adenosine 3,5-bismonophosphate(4-) + Sulfite + Oxidized thioredoxin in the cytoplasm. RE3009C, encoded by WP_005643104.1.
- Acetyl-CoA + L-serine -> O-Acetyl-L-serine + Coenzyme A in the cytoplasm. Serine acetyltransferase (EC 2.3.1.30), encoded by 1028806.3.906_1.peg.
- L-serine -> Ammonium + Pyruvate in the cytoplasm. L-Serine Ammonia-Lyase Ec:4.3.1.17, encoded by GGE_RS01970 and GGE_RS01970.